AGORA 1.03 Atopobium rimae ATCC 49626: Folate metabolism
Organism: Atopobium rimae ATCC 49626
26 reactions and 15 genes.

1. dihydroneopterin aldolase
   Dihydroneopterin -> 6-hydroxymethyl dihydropterin + glycolaldehyde  (cytosol)
   Genes: 553184.4.peg.1327

2. 6-hydroxymethyl-dihydropterin pyrophosphokinase, EC 2.7.6.3
   6-hydroxymethyl dihydropterin + ATP -> 6-hydroxymethyl-dihydropterin pyrophosphate + AMP + H+  (cytosol)
   Genes: 553184.4.peg.823

3. dihydropteroate synthase, EC 2.5.1.15
   4-Aminobenzoate + 6-hydroxymethyl-dihydropterin pyrophosphate -> Dihydropteroate + Diphosphate  (cytosol)
   Genes: 553184.4.peg.823

4. dihydrofolate synthase, EC 6.3.2.12, 6.3.2.17
   ATP + Dihydropteroate + L-glutamate(1-) -> ADP + 7,8-Dihydrofolate + H+ + phosphate  (cytosol)
   Genes: 553184.4.peg.51

5. dihydrofolate reductase
   7,8-Dihydrofolate + NADP+ <-> Folate + NADPH  (cytosol)
   Genes: g.2245.peg.1208

6. Dihydrofolate Reductase, EC 1.5.1.3
   7,8-Dihydrofolate + H+ + NADPH <-> NADP+ + 5,6,7,8-Tetrahydrofolate  (cytosol)
   Genes: 553184.4.peg.57

7. Folylpolyglutamate Synthetase
   ATP + 4 L-glutamate(1-) + 5,6,7,8-Tetrahydrofolate -> pentaglutamyl folate (THF) + ADP + 3 H2O + H+ + phosphate  (cytosol)
   Genes: 553184.4.peg.51

8. TetrahydrofolateL-glutamate gamma-ligase (ADP-forming), EC 6.3.2.17
   ATP + L-glutamate(1-) + 5,6,7,8-Tetrahydrofolate -> ADP + H+ + phosphate + Tetrahydrofolyl-[Glu](2)  (cytosol)
   Genes: g.2245.peg.222 and g.2245.peg.222

9. Formate-Tetrahydrofolate Ligase
   ATP + Formate + 5,6,7,8-Tetrahydrofolate -> 10-Formyltetrahydrofolate + ADP + phosphate  (cytosol)
   Genes: g.2245.peg.556

10. Folylpolyglutamate Synthetase (10Fthf)
   10-Formyltetrahydrofolate + ATP + 4 L-glutamate(1-) -> 10-formyltetrahydrofolate-[Glu](5) + ADP + 3 H2O + H+ + phosphate  (cytosol)
   Genes: g.2245.peg.222 and g.2245.peg.222

11. Methenyltetrahydrofolate Cyclohydrolase, EC 1.5.1.15, 3.5.4.9
   H2O + 5,10-Methenyltetrahydrofolate <-> 10-Formyltetrahydrofolate + H+  (cytosol)
   Genes: g.2245.peg.556 or (g.2245.peg.489 and g.2245.peg.489)

12. Glutamate formiminotransferase (EC 2.1.2.5) @ Glutamate formyltransferase
   5-Formiminotetrahydrofolate + L-glutamate(1-) <-> N-Formimidoyl-L-glutamate + H+ + 5,6,7,8-Tetrahydrofolate  (cytosol)
   Genes: g.2245.peg.768

13. Glycine Cleavage System, EC 1.4.4.2, 1.8.1.4, 2.1.2.10
   Glycine + NAD+ + 5,6,7,8-Tetrahydrofolate -> CO2 + 5,10-Methylenetetrahydrofolate + NADH + Ammonium  (cytosol)
   Genes: g.2245.peg.1067

14. methylenetetrahydrofolate reductase NADPH2
   5-Methyltetrahydrofolate + NADP+ <-> 2 H+ + 5,10-Methylenetetrahydrofolate + NADPH  (cytosol)
   Genes: unknown gene

15. Methylenetetrahydrofolate Dehydrogenase (NADP), EC 1.5.1.5
   5,10-Methylenetetrahydrofolate + NADP+ <-> 5,10-Methenyltetrahydrofolate + NADPH  (cytosol)
   Genes: g.2245.peg.489 and g.2245.peg.489

16. aminomethyltransferase
   5-formyltetrahydrofolate(2-) + H+ <-> H2O + 5,10-Methenyltetrahydrofolate  (cytosol)
   Genes: g.2245.peg.1067

17. Formiminotetrahydrofolate Cyclodeaminase (Ec 4.3.1.4)
   5-Formiminotetrahydrofolate + 2 H+ <-> 5,10-Methenyltetrahydrofolate + Ammonium  (cytosol)
   Genes: g.2245.peg.138

18. Methylenetetrahydrofolate Dehydrogenase (NAD), EC 1.5.1.15
   5,10-Methylenetetrahydrofolate + NAD+ <-> 5,10-Methenyltetrahydrofolate + NADH  (cytosol)

19. dihydropteroate synthase
   2-Amino-4-hydroxy-6-hydroxymethyl-7,8-dihydropteridine + 4-Aminobenzoate -> Dihydropteroate + H2O  (cytosol)
   Genes: g.2245.peg.1351

20. 5-Formethyltetrahydrofolate Cyclo-Ligase, EC 6.3.3.2
   5-formyltetrahydrofolate(2-) + ATP -> ADP + 5,10-Methenyltetrahydrofolate + phosphate  (cytosol)
   Genes: g.2245.peg.550

21. 2-amino-4-hydroxy-6-hydroxymethyldihydropteridine diphosphokinase
   2-Amino-4-hydroxy-6-hydroxymethyl-7,8-dihydropteridine + ATP -> 2-Amino-4-hydroxy-6-hydroxymethyl-7,8-dihydropteridine diphosphate + AMP + H+  (cytosol)
   Genes: g.2245.peg.1351

22. dihydropteroate synthase, EC 2.5.1.15
   2-Amino-4-hydroxy-6-hydroxymethyl-7,8-dihydropteridine diphosphate + 4-Aminobenzoate -> Dihydropteroate + Diphosphate  (cytosol)
   Genes: g.2245.peg.1351

23. GTP 7, 8-8, 9-Dihydrolase, EC 3.5.4.16
   GTP + H2O -> Formamidopyrimidine nucleoside triphosphate  (cytosol)
   Genes: g.2245.peg.877 or g.2245.peg.404

24. Formamidopyrimidine Nucleoside Triphosphate 7, 8-8, 9-Dihydrolase, EC 3.5.4.16
   Formamidopyrimidine nucleoside triphosphate + H2O -> 2,5-Diaminopyrimidine nucleoside triphosphate + Formate + H+  (cytosol)
   Genes: g.2245.peg.877 or g.2245.peg.404

25. GTP 7, 8-8, 9-Dihydrolase, EC 3.5.4.16
   2,5-Diaminopyrimidine nucleoside triphosphate -> 2,5-Diamino-6-(5-triphosphoryl-3,4-trihydroxy-2-oxopentyl)- amino-4-oxopyrimidine  (cytosol)
   Genes: g.2245.peg.877 or g.2245.peg.404

26. 2-Amino-4-Hydroxy-6- (Erythro-1, 2, 3-Trihydroxypropyl) Dihydropteridine Triphosphate 7, 8-8, 9-Dihydrolase, EC 3.5.4.16
   7,8-dihydroneopterin 3-triphosphate(4-) + H2O -> 2,5-Diamino-6-(5-triphosphoryl-3,4-trihydroxy-2-oxopentyl)- amino-4-oxopyrimidine  (cytosol)
   Genes: g.2245.peg.877 or g.2245.peg.404